Lysine degradation in an organism or community that the file does not name
Subsystem of 761 (emmaatlls/git_repository_emma), a genome-scale metabolic model of an organism or community that the file does not name. It holds 3 reactions and 1 gene.
The model file names no subsystems; reactions are grouped by the subsystem or pathway that their identifiers have in BiGG, VMH, KEGG or MetaCyc, so a group may be only a fragment of its pathway.

- H2O + (S)-Methylmalonate semialdehyde + NAD+ <=> 2 H+ + Methylmalonate + NADH in the cytosol. ALDH_1, no gene assigned.
- Glutaryl-CoA mitochondria <=> Crotonoyl-CoA + CO2 + H+ in the cytosol. GCDH, no gene assigned.
- 2 Oxoadipate + Lipoamide + H+ => S-Glutaryldihydrolipoamide + CO2 in the cytosol. OGDE1, encoded by CMKDEE_02325.